One subsystem of Path2Models BMID000000141428, a genome-scale metabolic model of Bordetella pertussis (strain Tohama I / ATCC BAA-589 / NCTC 13251): 51 reactions and 59 genes.
The model assigns no subsystems; reactions are grouped by the KEGG pathway of their KEGG reaction, so a group may be only a fragment of its pathway. Arrows are two-way because the pipeline did not curate directions.

1. ATP:UMP phosphotransferase, EC 2.7.4.14, 2.7.4.22, 2.7.4.25, 2.7.4.4
   UDP + ADP <-> ATP + UMP(2-)  (intracellular)
   Genes: BP1421 or BP0949
   KEGG R00158

2. UMP:diphosphate phospho-alpha-D-ribosyltransferase, EC 2.4.2.9
   uracil + 5-phosphoribosyl diphosphate <-> diphosphate(3-) + UMP(2-)  (intracellular)
   Genes: BP1052 or MetaCyc_BP1052_MONOMER
   KEGG R00966

3. Orotidine-5'-phosphate:diphosphate phospho-alpha-D-ribosyl-transferase, EC 2.4.2.10
   orotate + 5-phosphoribosyl diphosphate <-> diphosphate(3-) + orotidine 5'-phosphate(3-)  (intracellular)
   Genes: BP0370 or MetaCyc_BP0370_MONOMER
   KEGG R01870

4. orotidine-5'-phosphate carboxy-lyase (UMP-forming), EC 4.1.1.23
   H(+) + orotidine 5'-phosphate(3-) <-> CO(2) + UMP(2-)  (intracellular)
   Genes: BP3490 or MetaCyc_BP3490_MONOMER
   KEGG R00965

5. N-Carbamoyl-beta-alanine amidohydrolase, EC 3.5.1.6
   2 H(+) + H2O + N-carbamoyl-beta-alaninate <-> CO(2) + beta-alanine zwitterion + NH4(+)  (intracellular)
   Genes: BP1859 or BP2301
   KEGG R00905

6. 3-Ureidoisobutyrate amidohydrolase, EC 3.5.1.6
   2 H(+) + 3-ureido-isobutyrate + H2O <-> CO(2) + NH4(+) + 3-aminoisobutyric acid  (intracellular)
   Genes: BP1859 or BP2301
   KEGG R04666

7. CTP aminohydrolase, EC 3.5.4.13
   H(+) + H2O + CTP(3-) <-> UTP (3-) + NH4(+)  (intracellular)
   Genes: BP0185
   KEGG R00568

8. UTP:ammonia ligase (ADP-forming), EC 6.3.4.2
   2 H(+) + CTP(3-) + ADP + phosphate <-> UTP (3-) + NH4(+) + ATP  (intracellular)
   Genes: BP2389
   KEGG R00571

9. dCTP aminohydrolase, EC 3.5.4.13, 3.5.4.14
   H(+) + H2O + dCTP(3-) <-> NH4(+) + dUTP(3-)  (intracellular)
   Genes: BP0185 or MetaCyc_BP0185_MONOMER
   KEGG R02325

10. dUTP nucleotidohydrolase, EC 3.6.1.19, 3.6.1.23
   H2O + dUTP(3-) <-> H(+) + diphosphate(3-) + dUMP  (intracellular)
   Genes: BP2578 or BP1593 or MetaCyc_BP2578_MONOMER
   KEGG R02100

11. ATP:dUMP phosphotransferase, EC 2.7.4.14, 2.7.4.22, 2.7.4.25, 2.7.4.4, 2.7.4.9, 2.7.4.-
   dUDP + ADP <-> dUMP + ATP  (intracellular)
   Genes: BP1847
   KEGG R02098

12. 5,10-Methylenetetrahydrofolate:dUMP C-methyltransferase, EC 2.1.1.45
   (6R)-5,10-methylenetetrahydrofolate + dUMP <-> dTMP + dihydrofolate(2-)  (intracellular)
   Genes: BP3154 or MetaCyc_BP3154_MONOMER
   KEGG R02101

13. ATP:dTMP phosphotransferase, EC 2.7.4.12, 2.7.4.9
   dTDP + ADP <-> dTMP + ATP  (intracellular)
   Genes: BP1847 or MetaCyc_BP1847_MONOMER
   KEGG R02094

14. Thymidylate 5'-phosphohydrolase, EC 3.1.3.35, 3.1.3.5
   H2O + dTMP <-> thymidine + phosphate  (intracellular)
   Genes: BP0294 or BP1719
   KEGG R01569

15. ATP:thymidine 5'-phosphotransferase, EC 2.7.1.21
   H(+) + dTMP + ADP <-> ATP + thymidine  (intracellular)
   KEGG R01567

16. thymidine:phosphate deoxy-alpha-D-ribosyltransferase, EC 2.4.2.2, 2.4.2.4
   thymidine + phosphate <-> thymine + 2-deoxy-alpha-D-ribose 1-phosphate(2-)  (intracellular)
   KEGG R01570

17. UTP:RNA uridylyltransferase, EC 2.7.7.48, 2.7.7.52, 2.7.7.6
   diphosphate(3-) + A 3'-phosphopolynucleotide <-> UTP (3-) + A 3'-phosphopolynucleotide  (intracellular)
   Genes: BP0015 or BP0016 or BP1577 or BP3642
   KEGG R00443

18. polyribonucleotide:phosphate uridylyltransferase, EC 2.7.7.8
   UDP + A 3'-phosphopolynucleotide <-> A 3'-phosphopolynucleotide + phosphate  (intracellular)
   Genes: BP0795
   KEGG R00438

19. CTP:RNA cytidylyltransferase (DNA-directed), EC 2.7.7.48, 2.7.7.6
   A 3'-phosphopolynucleotide + CTP(3-) <-> diphosphate(3-) + A 3'-phosphopolynucleotide  (intracellular)
   Genes: BP0015 or BP0016 or BP1577 or BP3642
   KEGG R00442

20. polyribonucleotide:phosphate cytidylyltransferase, EC 2.7.7.8
   CDP + A 3'-phosphopolynucleotide <-> A 3'-phosphopolynucleotide + phosphate  (intracellular)
   Genes: BP0795
   KEGG R00440

21. Deoxycytidine triphosphate:DNA deoxynucleotidyltransferase (DNA-directed), EC 2.7.7.7
   diphosphate(3-) + DNA <-> dCTP(3-) + DNA  (intracellular)
   Genes: BP0406 or BP0490 or BP1254 or BP1549 or BP1848 or BP2022 or BP2042 or BP2332 or BP2422
   KEGG R00377

22. ATP:dCDP phosphotransferase, EC 2.7.4.6
   H(+) + ATP + dCDP <-> dCTP(3-) + ADP  (intracellular)
   Genes: BP2202 or MetaCyc_BP2202_MONOMER
   KEGG R02326

23. deoxythymidine triphosphate:DNA deoxynucleotidyltransferase (DNA-directed), EC 2.7.7.7
   diphosphate(3-) + DNA <-> dTTP(3-) + DNA  (intracellular)
   Genes: BP0406 or BP0490 or BP1254 or BP1549 or BP1848 or BP2022 or BP2042 or BP2332 or BP2422
   KEGG R00378

24. ATP:dTDP phosphotransferase, EC 2.7.4.6
   H(+) + dTDP + ATP <-> dTTP(3-) + ADP  (intracellular)
   Genes: BP2202 or MetaCyc_BP2202_MONOMER
   KEGG R02093

25. Uridine triphosphate pyrophosphohydrolase, EC 3.1.3.31, 3.1.4.1, 3.6.1.19, 3.6.1.23, 3.6.1.8, 3.6.1.9
   H(+) + diphosphate(3-) + UMP(2-) <-> UTP (3-) + H2O  (intracellular)
   Genes: BP1593
   KEGG R00662

26. ATP:UDP phosphotransferase, EC 2.7.4.6
   H(+) + UDP + ATP <-> UTP (3-) + ADP  (intracellular)
   Genes: BP2202 or MetaCyc_BP2202_MONOMER
   KEGG R00156

27. UTP:L-glutamine amido-ligase (ADP-forming), EC 6.3.4.2
   2 H(+) + CTP(3-) + ADP + L-glutamate + phosphate <-> UTP (3-) + H2O + ATP + L-glutamine zwitterion  (intracellular)
   Genes: BP2389 or MetaCyc_BP2389_MONOMER
   KEGG R00573

28. hydrogen-carbonate:L-glutamine amido-ligase (ADP-forming, carbamate-phosphorylating), EC 6.3.5.5
   H2O + 2 ATP + L-glutamine zwitterion + bicarbonate <-> 2 H(+) + carbamoyl phosphate(2-) + 2 ADP + L-glutamate + phosphate  (intracellular)
   Genes: BP1452 or BP1453 or MetaCyc_BP1452_MONOMER or MetaCyc_BP1453_MONOMER
   KEGG R00575

29. carbamoyl-phosphate:L-aspartate carbamoyltransferase, EC 2.1.3.2
   H(+) + N-carbamoyl-L-aspartate(2-) + phosphate <-> carbamoyl phosphate(2-) + L-aspartate(1-)  (intracellular)
   Genes: BP0321 or BP2562 or MetaCyc_BP2562_MONOMER or MetaCyc_BP0321_MONOMER
   KEGG R01397

30. ATP:dUDP phosphotransferase, EC 2.7.4.6
   H(+) + ATP + dUDP <-> dUTP(3-) + ADP  (intracellular)
   Genes: BP2202 or MetaCyc_BP2202_MONOMER
   KEGG R02331

31. Cytidine aminohydrolase, EC 3.5.4.5
   H(+) + H2O + cytidine <-> NH4(+) + uridine  (intracellular)
   KEGG R01878

32. Cytosine aminohydrolase, EC 3.5.4.1
   H(+) + H2O + cytosine <-> NH4(+) + uracil  (intracellular)
   KEGG R00974

33. Uridine:phosphate alpha-D-ribosyltransferase, EC 2.4.2.2, 2.4.2.3
   uridine + phosphate <-> uracil + alpha-D-ribose 1-phosphate(2-)  (intracellular)
   KEGG R01876

34. Uridine 5'-monophosphate phosphohydrolase, EC 3.1.3.1, 3.1.3.2, 3.1.3.25, 3.1.3.31, 3.1.3.5, 3.1.4.16
   H2O + UMP(2-) <-> uridine + phosphate  (intracellular)
   Genes: BP0294 or BP1719
   KEGG R00963

35. ATP:uridine 5'-phosphotransferase, EC 2.7.1.48
   H(+) + ADP + UMP(2-) <-> uridine + ATP  (intracellular)
   KEGG R00964

36. GTP:uridine 5'-phosphotransferase, EC 2.7.1.48
   H(+) + uridine + GTP <-> H(+) + GDP(2-) + UMP(2-)  (intracellular)
   KEGG R00968

37. GTP:cytidine 5'-phosphotransferase, EC 2.7.1.-, 2.7.1.48
   H(+) + cytidine + GTP <-> H(+) + GDP(2-) + CMP  (intracellular)
   KEGG R00517

38. (S)-dihydroorotate:fumarate oxidoreductase, EC 1.3.98.1
   orotate + succinate(2-) <-> (S)-dihydroorotate + fumarate(2-)  (intracellular)
   Genes: BP3442
   KEGG R01867

39. (S)-dihydroorotate amidohydrolase, EC 3.5.2.3
   H2O + (S)-dihydroorotate <-> H(+) + N-carbamoyl-L-aspartate(2-)  (intracellular)
   Genes: BP0322 or BP3035 or MetaCyc_BP0322_MONOMER or MetaCyc_BP3035_MONOMER
   KEGG R01993

40. (S)-dihydroorotate:quinone oxidoreductase, EC 1.3.5.2
   orotate + a quinol <-> a quinone + (S)-dihydroorotate  (intracellular)
   Genes: BP3442
   KEGG R01868

41. (S)-dihydroorotate:NAD+ oxidoreductase, EC 1.3.1.14, 1.3.3.2, 1.3.99.11
   H(+) + NADH(2-) + orotate <-> (S)-dihydroorotate + NAD(+)  (intracellular)
   Genes: BP3442
   KEGG R01869

42. ATP:CDP phosphotransferase, EC 2.7.4.3, 2.7.4.6
   H(+) + CDP + ATP <-> CTP(3-) + ADP  (intracellular)
   Genes: BP2202 or MetaCyc_BP2202_MONOMER
   KEGG R00570

43. ATP:CMP phosphotransferase, EC 2.7.4.14, 2.7.4.25, 2.7.4.3
   CDP + ADP <-> ATP + CMP  (intracellular)
   Genes: BP0949 or MetaCyc_BP0949_MONOMER
   KEGG R00512

44. Cytidine-5'-monophosphate phosphohydrolase, EC 3.1.3.1, 3.1.3.2, 3.1.3.5
   H2O + CMP <-> cytidine + phosphate  (intracellular)
   Genes: BP0294 or BP1719
   KEGG R00511

45. ATP:cytidine 5'-phosphotransferase, EC 2.7.1.-, 2.7.1.48, 2.7.1.76
   H(+) + CMP + ADP <-> ATP + cytidine  (intracellular)
   KEGG R00513

46. 2'-Deoxyuridine 5'-diphosphate:oxidized-thioredoxin 2'-oxidoreductase, EC 1.17.4.1
   thioredoxin + UDP <-> thioredoxin disulfide + H2O + dUDP  (intracellular)
   Genes: BP2983 or BP2984 or MetaCyc_BP2983_MONOMER or MetaCyc_BP2984_MONOMER
   KEGG R02018

47. NADPH:oxidized-thioredoxin oxidoreductase, EC 1.6.4.5, 1.8.1.9
   H(+) + thioredoxin disulfide + NADPH <-> thioredoxin + NADP(+)  (intracellular)
   Genes: BP2474 or MetaCyc_BP2474_MONOMER
   KEGG R02016

48. 2'-Deoxycytidine diphosphate:oxidized-thioredoxin 2'-oxidoreductase, EC 1.17.4.1
   thioredoxin + CDP <-> thioredoxin disulfide + H2O + dCDP  (intracellular)
   Genes: BP2983 or BP2984
   KEGG R02024

49. ATP:dCMP phosphotransferase, EC 2.7.4.14, 2.7.4.25, 2.7.4.-
   dCDP + ADP <-> dCMP(2-) + ATP  (intracellular)
   Genes: BP0949 or MetaCyc_BP0949_MONOMER
   KEGG R01665

50. 2'-Deoxycytidine 5'-monophosphate phosphohydrolase, EC 3.1.3.-, 3.1.3.5
   H2O + dCMP(2-) <-> 2'-deoxycytidine + phosphate  (intracellular)
   Genes: BP0294 or BP1719
   KEGG R01664

51. dCDP nucleotidohydrolase, EC 3.6.1.12, 3.6.1.15, 3.6.1.19, 3.6.1.6, 3.6.1.9
   H2O + dCDP <-> H(+) + dCMP(2-) + phosphate  (intracellular)
   Genes: BP0949
   KEGG R01667

Subsystem: Pyrimidine metabolism